One subsystem of GCF_000154205.1_ASM15420v1_genomic (zimmmermann-kogadeeva-group/GEMsembler), a genome-scale metabolic model of an organism or community that the file does not name: 47 reactions and 1 gene.

1. Butanoate:CoA ligase (AMP-forming), EC 6.2.1.3
   ATP + CoA + Butyrate => H+ + AMP + PPi + Butyryl-CoA  (cytosol)
   Genes: NZ_DS362248.1_96047_94275

2. FACOAL140(ISO), EC 6.2.1.3
   ATP + CoA + fa1 => AMP + PPi + fa1coa  (cytosol)
   Genes: NZ_DS362248.1_96047_94275

3. FACOAL150(anteiso), EC 6.2.1.3
   ATP + CoA + fa4 => AMP + PPi + fa4coa  (cytosol)
   Genes: NZ_DS362248.1_96047_94275

4. FACOAL150(ISO), EC 6.2.1.3
   ATP + CoA + fa3 => AMP + PPi + fa3coa  (cytosol)
   Genes: NZ_DS362248.1_96047_94275

5. FACOAL160(ISO), EC 6.2.1.3
   ATP + CoA + fa6 => AMP + PPi + fa6coa  (cytosol)
   Genes: NZ_DS362248.1_96047_94275

6. FACOAL170(anteiso), EC 6.2.1.3
   ATP + CoA + fa12 => AMP + PPi + fa12coa  (cytosol)
   Genes: NZ_DS362248.1_96047_94275

7. FACOAL170(ISO), EC 6.2.1.3
   ATP + CoA + fa11 => AMP + PPi + fa11coa  (cytosol)
   Genes: NZ_DS362248.1_96047_94275

8. fatty-acid-CoA ligase (decanoate transport via vectoral Co-A coupling), EC 6.2.1.3
   ATP [cytosol] + CoA [cytosol] + H+ [extracellular space] + Decanoate [extracellular space] => 2 H+ [cytosol] + AMP [cytosol] + PPi [cytosol] + Decanoyl-CoA [cytosol]
   Genes: NZ_DS362248.1_96047_94275

9. decanoyl-CoA hydrolase, EC 3.1.2.2
   H2O + Decanoyl-CoA => H+ + CoA + Decanoate  (cytosol)

10. fatty-acid--CoA ligase (decanoate), peroxisomal, EC 6.2.1.3
   ATP + CoA + Decanoate => H+ + AMP + PPi + Decanoyl-CoA  (cytosol)
   Genes: NZ_DS362248.1_96047_94275

11. fatty-acid-CoA ligase (dodecanoate transport via vectoral Co-A coupling), EC 6.2.1.3
   ATP [cytosol] + CoA [cytosol] + H+ [extracellular space] + ddca [extracellular space] => 2 H+ [cytosol] + AMP [cytosol] + PPi [cytosol] + Lauroyl-CoA [cytosol]
   Genes: NZ_DS362248.1_96047_94275

12. lauroyl-CoA hydrolase, EC 3.1.2.2
   H2O + Lauroyl-CoA => H+ + CoA + ddca  (cytosol)

13. acyl-coenzyme A ligase, EC 6.2.1.3
   ATP + CoA + ddca => H+ + AMP + PPi + Lauroyl-CoA  (cytosol)
   Genes: NZ_DS362248.1_96047_94275

14. fatty-acid-CoA ligase (tetradecanoate transport via vectoral Co-A coupling), EC 6.2.1.3
   ATP [cytosol] + CoA [cytosol] + H+ [extracellular space] + Myristic acid [extracellular space] => 2 H+ [cytosol] + AMP [cytosol] + PPi [cytosol] + Myristoyl-CoA [cytosol]
   Genes: NZ_DS362248.1_96047_94275

15. myristoyl-CoA hydrolase, EC 3.1.2.2
   H2O + Myristoyl-CoA => H+ + CoA + Myristic acid  (cytosol)

16. acyl-coenzyme A ligase, EC 6.2.1.3
   ATP + CoA + Myristic acid => H+ + AMP + PPi + Myristoyl-CoA  (cytosol)
   Genes: NZ_DS362248.1_96047_94275

17. fatty-acid-CoA ligase (tetradecenoate transport via vectoral Co-A coupling), EC 6.2.1.3
   ATP [cytosol] + CoA [cytosol] + H+ [extracellular space] + tetradecenoate [extracellular space] => H+ [cytosol] + AMP [cytosol] + PPi [cytosol] + Tetradecenoyl-CoA [cytosol]
   Genes: NZ_DS362248.1_96047_94275

18. fatty-acid-CoA ligase (hexadecanoate transport via vectoral Co-A coupling), EC 6.2.1.3
   ATP [cytosol] + CoA [cytosol] + H+ [extracellular space] + Palmitate [extracellular space] => 2 H+ [cytosol] + AMP [cytosol] + PPi [cytosol] + Palmitoyl-CoA [cytosol]
   Genes: NZ_DS362248.1_96047_94275

19. Palmitoyl-CoA hydrolase, EC 3.1.2.2
   H2O + Palmitoyl-CoA => H+ + CoA + Palmitate  (cytosol)

20. Palmitate:CoA ligase (AMP-forming), EC 6.2.1.3
   ATP + CoA + Palmitate => H+ + AMP + PPi + Palmitoyl-CoA  (cytosol)
   Genes: NZ_DS362248.1_96047_94275

21. fatty-acid-CoA ligase (hexadecenoate transport via vectoral Co-A coupling), EC 6.2.1.3
   ATP [cytosol] + CoA [cytosol] + H+ [extracellular space] + hexadecenoate [extracellular space] => H+ [cytosol] + AMP [cytosol] + PPi [cytosol] + Hexadecenoyl-CoA [cytosol]
   Genes: NZ_DS362248.1_96047_94275

22. fatty-acid-CoA ligase (octadecanoate transport via vectoral Co-A coupling), EC 6.2.1.3
   ATP [cytosol] + CoA [cytosol] + H+ [extracellular space] + ocdca [extracellular space] => 2 H+ [cytosol] + AMP [cytosol] + PPi [cytosol] + strcoa [cytosol]
   Genes: NZ_DS362248.1_96047_94275

23. Stearoyl-CoA hydrolase, EC 3.1.2.2
   H2O + strcoa => H+ + CoA + ocdca  (cytosol)

24. acyl-coenzyme A ligase, EC 6.2.1.3
   ATP + CoA + ocdca => H+ + AMP + PPi + strcoa  (cytosol)
   Genes: NZ_DS362248.1_96047_94275

25. fatty-acid-CoA ligase (octadecenoate transport via vectoral Co-A coupling), EC 6.2.1.3
   ATP [cytosol] + CoA [cytosol] + H+ [extracellular space] + octadecenoate [extracellular space] => H+ [cytosol] + AMP [cytosol] + PPi [cytosol] + Octadecenoyl-CoA [cytosol]
   Genes: NZ_DS362248.1_96047_94275

26. fatty-acid-CoA ligase (hexanoate transport via vectoral Co-A coupling), EC 6.2.1.3
   ATP [cytosol] + CoA [cytosol] + H+ [extracellular space] + Hexanoate [extracellular space] => 2 H+ [cytosol] + AMP [cytosol] + PPi [cytosol] + Hexanoyl-CoA [cytosol]
   Genes: NZ_DS362248.1_96047_94275

27. fatty-acid-CoA ligase (octanoate transport via vectoral Co-A coupling), EC 6.2.1.3
   ATP [cytosol] + CoA [cytosol] + H+ [extracellular space] + octanoate [extracellular space] => 2 H+ [cytosol] + AMP [cytosol] + PPi [cytosol] + Octanoyl-CoA [cytosol]
   Genes: NZ_DS362248.1_96047_94275

28. octanoyl-CoA ligase, EC 6.2.1.3
   ATP + CoA + octanoate => H+ + AMP + PPi + Octanoyl-CoA  (cytosol)
   Genes: NZ_DS362248.1_96047_94275

29. fatty-acid--CoA ligase (octadecynoate), EC 6.2.1.3
   ATP + CoA + octadecynoate => AMP + PPi + Octadecynoyl-CoA  (cytosol)
   Genes: NZ_DS362248.1_96047_94275

30. fatty-acid--CoA ligase (Iso-C16:1), EC 6.2.1.3
   ATP + CoA + Fatty acid (Iso-C16:1) <=> H+ + AMP + PPi + Iso-C16:1 CoA  (cytosol)
   Genes: NZ_DS362248.1_96047_94275

31. fatty-acid--CoA ligase (anteiso-C17:1), EC 6.2.1.3
   ATP + CoA + Fatty acid (Anteiso-C17:1) <=> H+ + AMP + PPi + Anteiso-C17:1 CoA  (cytosol)
   Genes: NZ_DS362248.1_96047_94275

32. fatty-acid--CoA ligase (Iso-C17:1), EC 6.2.1.3
   ATP + CoA + Fatty acid (Iso-C17:1) <=> H+ + AMP + PPi + Iso-C17:1 CoA  (cytosol)
   Genes: NZ_DS362248.1_96047_94275

33. fatty-acid--CoA ligase (Iso-C14:0), EC 6.2.1.3
   ATP + CoA + fa1 => AMP + PPi + Iso-C14:0 CoA  (cytosol)
   Genes: NZ_DS362248.1_96047_94275

34. fatty-acid--CoA ligase (anteiso-C15:0), EC 6.2.1.3
   ATP + CoA + fa4 => AMP + PPi + Anteiso-C15:0 CoA  (cytosol)
   Genes: NZ_DS362248.1_96047_94275

35. fatty-acid--CoA ligase (Iso-C15:0), EC 6.2.1.3
   ATP + CoA + fa3 => AMP + PPi + Iso-C15:0 CoA  (cytosol)
   Genes: NZ_DS362248.1_96047_94275

36. fatty-acid--CoA ligase (Iso-C16:0), EC 6.2.1.3
   ATP + CoA + fa6 => AMP + PPi + Iso-C16:0 CoA  (cytosol)
   Genes: NZ_DS362248.1_96047_94275

37. fatty-acid--CoA ligase (Iso-C17:0), EC 6.2.1.3
   ATP + CoA + fa11 => AMP + PPi + Iso-C17:0 CoA  (cytosol)
   Genes: NZ_DS362248.1_96047_94275

38. Icosanoyl-CoA hydrolase, EC 3.1.2.2
   H2O + Icosanoyl-CoA => 2 H+ + CoA + Arachidic acid  (cytosol)

39. Oleoyl-CoA hydrolase, EC 3.1.2.2
   H2O + Oleoyl-CoA => H+ + CoA + Oleate  (cytosol)

40. acyl coa transferase (c18:1(c9)), EC 6.2.1.3
   ATP + CoA + Oleate => H+ + AMP + PPi + cis-octadec-9-enoyl-coa  (cytosol)
   Genes: NZ_DS362248.1_96047_94275

41. Linoleoyl-CoA hydrolase, EC 3.1.2.2
   H2O + Linoleoyl-CoA => 2 H+ + CoA + Linoleate  (cytosol)

42. rxn11713, EC 3.1.2.2
   H2O + alpha-Linolenoyl-CoA => 2 H+ + CoA + Linolenate  (cytosol)

43. rxn11714, EC 3.1.2.2
   H2O + (5Z,8Z,11Z,14Z,17Z)-Icosapentaenoyl-CoA => 2 H+ + CoA + Eicosapentaenoic acid  (cytosol)

44. rxn11715, EC 3.1.2.2
   H2O + (4Z,7Z,10Z,13Z,16Z,19Z)-Docosahexaenoyl-CoA => 2 H+ + CoA + Docosahexaenoic acid  (cytosol)

45. rxn11716, EC 3.1.2.2
   H2O + gamma-Linolenoyl-CoA => 2 H+ + CoA + Gamolenic acid  (cytosol)

46. rxn11717, EC 3.1.2.2
   H2O + 8,11,14-Icosatrienoyl-CoA => 2 H+ + CoA + 8,11,14-Icosatrienoate  (cytosol)

47. rxn11718, EC 3.1.2.2
   H2O + Arachidonyl-CoA => 2 H+ + CoA + Arachidonate  (cytosol)

Subsystem: cutin biosynthesis